One subsystem of AGORA2 Staphylococcus aureus subsp aureus CIG1114, a genome-scale metabolic model of Staphylococcus aureus subsp aureus CIG1114, version 2.01: 11 reactions and 11 genes.

reaction | equation | compartment | EC | gene rule | PMID
acyl-carrier protein synthase | apoprotein + CoA → acyl carrier protein + H+ + adenosine 3,5-bismonophosphate(4-) | cytosol | 2.7.8.7 | DH34_RS17540 | -
3-methyl-2-oxobutanoate hydroxymethyltransferase | 3-methyl-2-oxobutanoate + H2O + 5,10-Methylenetetrahydrofolate → 2-Dehydropantoate + 5,6,7,8-Tetrahydrofolate | cytosol | 2.1.2.11 | 931433.3.459.peg | -
2-dehydropantoate 2-reductase | 2-Dehydropantoate + H+ + NADPH → NADP+ + (R)-Pantoate | cytosol | 1.1.1.169 | 931433.3.304.peg or 931433.3.460.peg | -
pantothenate synthase | beta-alanine + ATP + (R)-Pantoate → AMP + H+ + (R)-Pantothenate + Diphosphate | cytosol | 6.3.2.1 | 931433.3.458.peg | -
Pantothenate Kinase | ATP + (R)-Pantothenate → D-4-Phosphopantothenate + ADP + H+ | cytosol | 2.7.1.33 | 931433.3.2697_8.peg | -
Phosphopantothenate-Cysteine Ligase | D-4-Phosphopantothenate + ATP + L-cysteine → N-((R)-4-Phosphopantothenoyl)-L-cysteine + AMP + H+ + Diphosphate | cytosol | 6.3.2.-, 6.3.2.5 | DH34_RS12470 | -
Phosphopantothenoylcysteine Decarboxylase | N-((R)-4-Phosphopantothenoyl)-L-cysteine + H+ → CO2 + Pantetheine 4-phosphate | cytosol | 4.1.1.36 | 931433.3.1697.peg or 931433.3.2397.peg | -
Phosphopantetheine Adenylyltransferase (Ec 2.7.7.3) | ATP + H+ + Pantetheine 4-phosphate → Dephospho-CoA + Diphosphate | cytosol | - | 931433.3.1610_15.peg | -
Dephospho Coenzyme A Kinase | ATP + Dephospho-CoA → ADP + CoA + H+ | cytosol | 2.7.1.24 | 931433.3.2259_12.peg | -
ATP:Pantothenate 4-Phosphotransferase | ATP + pantetheine ⇌ ADP + H+ + Pantetheine 4-phosphate | cytosol | 2.7.1.33 | 931433.3.2697_8.peg | -
(R)-4-Phosphopantothenate:L-Cysteine Ligase Ec:6.3.2.5 | D-4-Phosphopantothenate + CTP + L-cysteine → N-((R)-4-Phosphopantothenoyl)-L-cysteine + CMP + H+ + Diphosphate | cytosol | 6.3.2.5 | 931433.3.1697.peg | -

Genes: DH34_RS17540, 931433.3.2259_12.peg, 931433.3.304.peg, 931433.3.460.peg, 931433.3.459.peg, 931433.3.458.peg, 931433.3.2697_8.peg, 931433.3.1697.peg, 931433.3.2397.peg, DH34_RS12470, 931433.3.1610_15.peg

Subsystem: CoA synthesis